KBase model GCF_000214155.1: Propanoate metabolism
Organism: Mycobacterium sinensis
9 reactions and 7 genes.
The model file names no subsystems; reactions are grouped by the subsystem or pathway that their identifiers have in BiGG, VMH, KEGG or MetaCyc, so a group may be only a fragment of its pathway.

1. 2-Methyl-3-oxopropanoate:NAD+ oxidoreductase (CoA-propanoylating) (rxn00671_c0), EC 1.2.1.27
   NAD + CoA + 3-Oxo-2-methylpropanoate <-> NADH + CO2 + Propionyl-CoA  (cytosol)
   Genes: JDM601_RS16490

2. propanoyl-CoA:oxaloacetate C-propanoyltransferase (thioester-hydrolysing, 1-carboxyethyl-forming) (rxn00679_c0), EC 2.3.3.5, 4.1.3.31
   H2O + Oxaloacetate + Propionyl-CoA -> CoA + H+ + 2-Methylcitrate  (cytosol)
   Genes: JDM601_RS05465

3. 2-Hydroxybutane-1,2,3-tricarboxylate hydro-lyase (rxn03060_c0), EC 4.2.1.79
   2-Methylcitrate <-> H2O + cis-2-Methylaconitate  (cytosol)
   Genes: JDM601_RS05455

4. propanoyl-CoA:phosphate propanoyltransferase (rxn00670_c0), EC 2.3.1.-, 2.3.1.222, 2.3.1.8
   Phosphate + Propionyl-CoA <-> CoA + Propionyl phosphate  (cytosol)
   Genes: JDM601_RS15215

5. ATP:propanoate phosphotransferase (rxn00985_c0), EC 2.7.2.1, 2.7.2.15
   ATP + Propionate <-> ADP + Propionyl phosphate  (cytosol)
   Genes: JDM601_RS15210

6. Propanoate:CoA ligase (ADP-forming) (rxn00669_c0), EC 6.2.1.13
   ATP + CoA + Propionate <-> ADP + Phosphate + Propionyl-CoA  (cytosol)
   Genes: JDM601_RS19700

7. (2S,3R)-3-hydroxybutane-1,2,3-tricarboxylate pyruvate-lyase (succinate-forming) (rxn00289_c0), EC 4.1.3.30
   Methylisocitrate <-> Pyruvate + Succinate  (cytosol)
   Genes: JDM601_RS05460

8. ATP:propanoate adenylyltransferase (rxn00986_c0), EC 6.2.1.1, 6.2.1.17
   PPi + Propionyladenylate -> ATP + Propionate  (cytosol)
   Genes: JDM601_RS19700

9. Propionyladenylate:CoA propionyltransferase (rxn00675_c0), EC 6.2.1.1, 6.2.1.17
   CoA + Propionyladenylate -> AMP + H+ + Propionyl-CoA  (cytosol)
   Genes: JDM601_RS19700